Transport, extracellular in Vibrio alginolyticus NBRC 15630 = ATCC 17749
Subsystem of KBase model GCF_000354175.2, a genome-scale metabolic model of Vibrio alginolyticus NBRC 15630 = ATCC 17749. It holds 6 reactions and 4 genes.
The model file names no subsystems; reactions are grouped by the subsystem or pathway that their identifiers have in BiGG, VMH, KEGG or MetaCyc, so a group may be only a fragment of its pathway.

1. Na+/Proline-L symporter (rxn05221_c0)
   L-Proline [extracellular space] + Na+ [extracellular space] ⇌ L-Proline [cytosol] + Na+ [cytosol]
   Genes: N646_RS17030

2. L-lactate reversible transport via proton symport (rxn05602_c0)
   H+ [extracellular space] + L-Lactate [extracellular space] ⇌ H+ [cytosol] + L-Lactate [cytosol]
   Genes: N646_RS15995

3. phosphate transport in/out via three Na+ symporter (rxn05313_c0), EC 2.A.58.-.-
   Phosphate [extracellular space] + 3 Na+ [extracellular space] ⇌ Phosphate [cytosol] + 3 Na+ [cytosol]
   Genes: N646_RS13310

4. Fucose 1-phosphate transport via phosphate antiport (rxn10188_c0)
   2 Phosphate [cytosol] + L-Fucose 1-phosphate [extracellular space] ⇌ 2 Phosphate [extracellular space] + L-Fucose 1-phosphate [cytosol]
   Genes: N646_RS21405

5. Mannose-6-phosphate transport via phosphate antiport (rxn10187_c0)
   2 Phosphate [cytosol] + D-mannose-6-phosphate [extracellular space] ⇌ 2 Phosphate [extracellular space] + D-mannose-6-phosphate [cytosol]
   Genes: N646_RS21405

6. calcium transport in/out via proton antiporter (rxn05514_c0), EC 2.A.19.-.-
   Ca2+ [extracellular space] + H+ [cytosol] → Ca2+ [cytosol] + H+ [extracellular space]